One subsystem of AGORA2 Lachnoclostridium nov ERR1022305, a genome-scale metabolic model of Lachnoclostridium nov ERR1022305, version 2.01: 11 reactions and 12 genes.
Reactions are grouped by the subsystem they have in other AGORA2 strains.

1. ATP phosphoribosyltransferase, EC 2.4.2.17
   ATP + 5-Phospho-alpha-D-ribose 1-diphosphate => Diphosphate + 1-(5-Phosphoribosyl)-ATP  (cytoplasm)
   Genes: ERR1022305.contigs.RAST.CDS.2714 or (unknown gene and ERR1022305.contigs.RAST.CDS.2713)
   MetaNetX MNXR68424

2. phosphoribosyl-ATP pyrophosphatase, EC 3.6.1.31
   H2O + 1-(5-Phosphoribosyl)-ATP => H+ + Diphosphate + 1-(5-Phosphoribosyl)-AMP  (cytoplasm)
   Genes: ERR1022305.contigs.RAST.CDS.2717 and ERR1022305.contigs.RAST.CDS.2717
   MetaNetX MNXR4426

3. phosphoribosyl-AMP cyclohydrolase, EC 3.5.4.19
   H2O + 1-(5-Phosphoribosyl)-AMP => 1-(5-Phosphoribosyl)-5-[(5-phosphoribosylamino)methylideneamino]imidazole-4-carboxamide  (cytoplasm)
   Genes: ERR1022305.contigs.RAST.CDS.2717 and ERR1022305.contigs.RAST.CDS.2717
   MetaNetX MNXR4424

4. 1-(5-phosphoribosyl)-5-[(5-phosphoribosylamino)methylideneamino)imidazole-4-carboxamide isomerase, EC 5.3.1.16
   1-(5-Phosphoribosyl)-5-[(5-phosphoribosylamino)methylideneamino]imidazole-4-carboxamide <=> 5-[(5-phospho-1-deoxyribulos-1-ylamino)methylideneamino]-1-(5-phosphoribosyl)imidazole-4-carboxamide  (cytoplasm)
   Genes: ERR1022305.contigs.RAST.CDS.1812 or ERR1022305.contigs.RAST.CDS.2717
   MetaNetX MNXR4439

5. Imidazole-glycerol-3-phosphate synthase, EC 2.4.2.-
   L-glutamine + 5-[(5-phospho-1-deoxyribulos-1-ylamino)methylideneamino]-1-(5-phosphoribosyl)imidazole-4-carboxamide => 5-Amino-1-(5-Phospho-D-ribosyl)imidazole-4-carboxamide + D-erythro-1-(Imidazol-4-yl)glycerol 3-phosphate + L-glutamate + H+  (cytoplasm)
   Genes: ERR1022305.contigs.RAST.CDS.2029 and ERR1022305.contigs.RAST.CDS.2030
   MetaNetX MNXR31741

6. imidazoleglycerol-phosphate dehydratase, EC 4.2.1.19
   D-erythro-1-(Imidazol-4-yl)glycerol 3-phosphate => H2O + 3-(Imidazol-4-yl)-2-oxopropyl phosphate  (cytoplasm)
   Genes: ERR1022305.contigs.RAST.CDS.2716
   MetaNetX MNXR3090

7. Histidinol-phosphate aminotransferase (EC 2.6.1.9)
   2-Oxoglutarate + L-Histidinol phosphate <=> L-glutamate + 3-(Imidazol-4-yl)-2-oxopropyl phosphate  (cytoplasm)
   Genes: ERR1022305.contigs.RAST.CDS.1512 and ERR1022305.contigs.RAST.CDS.1184
   MetaNetX MNXR31722

8. histidinol-phosphatase, EC 3.1.3.15
   H2O + L-Histidinol phosphate => L-Histidinol + phosphate  (cytoplasm)
   Genes: ERR1022305.contigs.RAST.CDS.1547
   MetaNetX MNXR2969

9. L-histidinol:NAD+ oxidoreductase
   L-Histidinol + NAD+ <=> H+ + L-Histidinal + NADH  (cytoplasm)
   Genes: ERR1022305.contigs.RAST.CDS.2715
   MetaNetX MNXR58251

10. L-histidinal:NAD+ oxidoreductase
   H2O + L-Histidinal + NAD+ => 2 H+ + L-histidine + NADH  (cytoplasm)
   Genes: ERR1022305.contigs.RAST.CDS.2715
   MetaNetX MNXR59227

11. Imidazole Acetaldeyde Dehydrogenase, EC 1.2.1.3
   H2O + imidazole-4-acetaldehyde + NAD+ => 2 H+ + imidazol-4-ylacetate + NADH  (cytoplasm)
   Genes: ERR1022305.contigs.RAST.CDS.92
   Rhea 31062; KEGG R04065; MetaNetX MNXR95745

Genes: ERR1022305.contigs.RAST.CDS.2714, ERR1022305.contigs.RAST.CDS.2713, ERR1022305.contigs.RAST.CDS.2715, ERR1022305.contigs.RAST.CDS.1547, ERR1022305.contigs.RAST.CDS.1512, ERR1022305.contigs.RAST.CDS.1184, ERR1022305.contigs.RAST.CDS.2029, ERR1022305.contigs.RAST.CDS.2030, ERR1022305.contigs.RAST.CDS.2716, ERR1022305.contigs.RAST.CDS.92, ERR1022305.contigs.RAST.CDS.2717, ERR1022305.contigs.RAST.CDS.1812

Subsystem: Histidine metabolism